The Consensus Genome-Scale Metabolic Model of Yeast (hongzhonglu/digital_cell_course): Riboflavin metabolism
Organism: Saccharomyces cerevisiae S288C
15 reactions and 11 genes.

reaction | equation | compartment | EC | gene rule | PMID
r_0038: 3,4-dihydroxy-2-butanone-4-phosphate synthase | D-ribulose 5-phosphate => 2-hydroxy-3-oxobutyl phosphate + formate + H+ | cytoplasm | 4.1.99.12 | RIB3 [YDR487C] | 12595523
r_0967: riboflavin synthase | 2-hydroxy-3-oxobutyl phosphate + 5-amino-6-(D-ribitylamino)uracil => 6,7-dimethyl-8-(1-D-ribityl)lumazine + H+ + 2 H2O + phosphate | cytoplasm | 2.5.1.78 | RIB4 [YOL143C] | -
r_0968: riboflavin synthase | 2 6,7-dimethyl-8-(1-D-ribityl)lumazine + H+ => 5-amino-6-(D-ribitylamino)uracil + riboflavin | cytoplasm | 2.5.1.9 | RIB5 [YBR256C] | -
r_0965: riboflavin kinase | ATP + riboflavin => ADP + FMN + H+ | cytoplasm | 2.7.1.26 | FMN1 [YDR236C] | -
r_0440: FMN adenylyltransferase | ATP + FMN + H+ => diphosphate + FAD | cytoplasm | 2.7.7.2 | FAD1 [YDL045C] | -
r_0441: FMN reductase | FMN + 2 H+ + NADH => FMNH2 + NAD | cytoplasm | 1.5.1.39 | LOT6 [YLR011W] | 15184374
r_0442: FMN reductase | FMN + 2 H+ + NADPH => FMNH2 + NADP(+) | cytoplasm | 1.5.1.39 | LOT6 [YLR011W] | 15184374
r_4216: riboflavin-5-phosphate phosphohydrolase | FMN + H2O <=> phosphate + riboflavin | cytoplasm | 3.1.3.2 | DIA3 [YDL024C] | -
r_0525: GTP cyclohydrolase II | GTP + 3 H2O => 2,5-diamino-4-hydroxy-6-(5-phosphoribosylamino)pyrimidine + diphosphate + formate + 2 H+ | cytoplasm | 3.5.4.25 | RIB1 [YBL033C] | -
r_0015: 2,5-diamino-6-ribosylamino-4(3H)-pyrimidinone 5'-phosphate reductase (NADPH) | 2,5-diamino-4-hydroxy-6-(5-phosphoribosylamino)pyrimidine + H+ + NADPH => 2,5-diamino-6-(5-phosphono)ribitylamino-4(3H)-pyrimidinone + NADP(+) | cytoplasm | 1.1.1.302 | RIB7 [YBR153W] | 9068650
r_0014: 2,5-diamino-6-ribitylamino-4(3H)-pyrimidinone 5'-phosphate deaminase | 2,5-diamino-6-(5-phosphono)ribitylamino-4(3H)-pyrimidinone + H+ + H2O => 5-amino-6-(5-phosphoribitylamino)uracil + ammonium | cytoplasm | 3.5.4.26, 5.4.99.28 | RIB2 [YOL066C] | 9068650
r_2030: pyrimidine phosphatase | 5-amino-6-(5-phosphoribitylamino)uracil + H2O => 5-amino-6-(D-ribitylamino)uracil + phosphate | cytoplasm | - | - | -
r_0966: riboflavin kinase | ATP + riboflavin => ADP + FMN + H+ | mitochondrion | 2.7.1.26 | FMN1 [YDR236C] | -
r_1790: FMN adenylyltransferase | ATP + FMN + H+ => diphosphate + FAD | mitochondrion | - | FAD1 [YDL045C] | -
r_4754: flavin prenyltransferase | dimethylallyl phosphate + FMNH2 <=> phosphate + prenylated FMNH2 | mitochondrion | 2.5.1.129 | PAD1 [YDR538W] | -

Genes: RIB2, RIB7, RIB3, FAD1, LOT6, RIB1, FMN1, RIB4, RIB5, DIA3, PAD1